Escherichia coli str. K-12 substr. MG1655 (brsynth/rpExtractSink): genome-scale metabolic model of Escherichia coli K-12
File e_coli_model.sbml in the GitHub repository brsynth/rpExtractSink.
Description: Escherichia coli str. K-12 substr. MG1655
MNXref Version: 2018/09/14
Processed Date: 2018/09/20
Source Reference: PMID:26476456
Source Link: http://bigg.ucsd.edu

The model has 2386 reactions, 1672 metabolites and 1260 genes. Metabolites by compartment: cytoplasm 953, periplasmic space 419, extracellular region 300.
The model file names no subsystems; reactions are grouped by the subsystem or pathway that their identifiers have in BiGG, VMH, KEGG or MetaCyc, so a group may be only a fragment of its pathway.

Subsystems (reactions, genes):
- kegg:Metabolic pathways: 483, 438
- Exchange and demand reactions: 286, 0
- Glycerophospholipid metabolism: 177, 22
- Transport, Outer Membrane Porin: 160, 8
- kegg:Biosynthesis of secondary metabolites: 151, 181
- Transport, extracellular: 138, 61
- Transport, Inner Membrane: 125, 87
- kegg:Microbial metabolism in diverse environments: 120, 160
- Transport: 115, 161
- kegg:Biosynthesis of antibiotics: 109, 144
- Reactions with no subsystem: 79, 38
- kegg:Biosynthesis of amino acids: 75, 92
- kegg:Purine metabolism: 75, 55
- Inorganic Ion Transport and Metabolism: 74, 47
- Cell Envelope Biosynthesis: 68, 33
- kegg:Carbon metabolism: 64, 93
- kegg:Fatty acid metabolism: 63, 20
- kegg:Pyrimidine metabolism: 55, 42
- Alternate Carbon Metabolism: 47, 30
- Lipopolysaccharide Biosynthesis / Recycling: 47, 30
- seed:Purine conversions: 45, 23
- seed:Purine conversions/dADP to dAMP: 45, 23
- seed:Purine conversions/dGDP to dGMP: 45, 23
- seed:Purine conversions/GDP to GTP: 44, 23
- seed:Purine conversions/IMP to Hypoxanthine: 43, 21
- seed:Purine conversions/AMP to ADP: 42, 22
- seed:Purine conversions/Adenine to AMP: 42, 22
- seed:Purine conversions/GMP to Guanine: 42, 20
- seed:Purine conversions/IMP to AMP: 42, 21
- Oxidative Phosphorylation: 42, 78
- seed:Purine conversions/IMP to GMP: 40, 22
- seed:Purine conversions/AMP to Hypoxanthine: 40, 22
- seed:Purine conversions/GMP to GDP: 39, 21
- seed:pyrimidine conversions: 39, 31
- seed:pyrimidine conversions/CTP to CMP: 39, 31
- seed:pyrimidine conversions/dTMP to Thymine: 39, 31
- seed:pyrimidine conversions/UMP to Uracil: 38, 31
- seed:pyrimidine conversions/UTP to CTP: 38, 31
- seed:pyrimidine conversions/dCTP to dCMP: 38, 30
- seed:pyrimidine conversions/dCMP to dTMP: 38, 30
- seed:pyrimidine conversions/CMP to Uracil: 37, 31
- seed:pyrimidine conversions/dTMP to dTTP: 37, 31
- kegg:Fatty acid biosynthesis: 36, 14
- seed:pyrimidine conversions/UMP to UTP: 36, 30
- Murein Recycling: 34, 24
- Cofactor and Prosthetic Group Biosynthesis: 34, 33
- seed:Fatty Acid Biosynthesis FASII: 31, 11
- seed:Fatty Acid Biosynthesis FASII/AcetylCoA to MalonylCoA: 31, 11
- kegg:Fatty acid degradation: 29, 6
- kegg:Glycine, serine and threonine metabolism: 28, 33
- kegg:Pyruvate metabolism: 25, 42
- kegg:2-Oxocarboxylic acid metabolism: 24, 25
- kegg:Glyoxylate and dicarboxylate metabolism: 24, 27
- kegg:Amino sugar and nucleotide sugar metabolism: 23, 21
- Nucleotide Salvage Pathway: 23, 21
- kegg:Cysteine and methionine metabolism: 23, 23
- kegg:Alanine, aspartate and glutamate metabolism: 22, 28
- kegg:Carbon fixation pathways in prokaryotes: 21, 29
- Transport, Outer Membrane: 20, 18
- kegg:Methane metabolism: 20, 30
- kegg:Pentose and glucuronate interconversions: 20, 22
- kegg:Aminoacyl-tRNA biosynthesis: 20, 23
- kegg:Arginine and proline metabolism: 19, 20
- kegg:Fatty acid elongation: 19, 5
- kegg:Propanoate metabolism: 18, 29
- kegg:Porphyrin and chlorophyll metabolism: 18, 16
- kegg:Phenylalanine, tyrosine and tryptophan biosynthesis: 17, 20
- kegg:Nicotinate and nicotinamide metabolism: 16, 15
- Transport, Mitochondrial: 16, 19
- kegg:Riboflavin metabolism: 15, 10
- seed:Folate Biosynthesis: 14, 12
- seed:Folate Biosynthesis/Dihydrofolate to Tetrahydrofolate: 14, 12
- seed:Folate Biosynthesis/Folate to Tetrahydrofolate: 14, 12
- seed:Folate Biosynthesis/GTP and Chorismate to Tetrahydrofolate: 14, 12
- seed:Arginine and Ornithine Degradation: 14, 16
- seed:Arginine and Ornithine Degradation/Ornithine to Glutamate: 14, 16
- kegg:Carbon fixation in photosynthetic organisms: 14, 18
- kegg:Lipopolysaccharide biosynthesis: 14, 15
- metacyc:palmitate biosynthesis II (bacteria and plants): 13, 6
- kegg:Fructose and mannose metabolism: 13, 13
- kegg:Arginine biosynthesis: 13, 19
- seed:Arginine and Ornithine Degradation/CarbamoylP to Ammonia: 13, 16
- seed:Arginine and Ornithine Degradation/Glutamate to Oxoglutarate: 13, 16
- seed:Arginine and Ornithine Degradation/Ornithine to Putrescine: 13, 16
- seed:Heme and Siroheme Biosynthesis: 13, 12
- seed:Heme and Siroheme Biosynthesis/Aminolevulinate to Uroporphyrinogen III: 13, 12
- seed:Heme and Siroheme Biosynthesis/Glutamate to Aminolevulinate: 13, 12
- seed:Heme and Siroheme Biosynthesis/Glycine to Aminolevulinate: 13, 12
- seed:Heme and Siroheme Biosynthesis/Uroporphyrinogen III to Heme: 13, 12
- seed:Heme and Siroheme Biosynthesis/Uroporphyrinogen III to Protoporphyrin: 13, 12
- seed:Heme and Siroheme Biosynthesis/Uroporphyrinogen III to Siroheme: 13, 12
- kegg:Butanoate metabolism: 13, 24
- Transport, chloroplast: 13, 12
- kegg:Valine, leucine and isoleucine biosynthesis: 12, 15
- seed:Glutamine, Glutamate, Aspartate and Asparagine Biosynthesis: 12, 16
- seed:Glutamine, Glutamate, Aspartate and Asparagine Biosynthesis/Aspartate to Asparagine: 12, 16
- seed:Glutamine, Glutamate, Aspartate and Asparagine Biosynthesis/Fumarate to Aspartate: 12, 16
- seed:Glutamine, Glutamate, Aspartate and Asparagine Biosynthesis/Oxaloacetate to Aspartate: 12, 16
- seed:Glutamine, Glutamate, Aspartate and Asparagine Biosynthesis/Oxoglutarate to Glutamate: 12, 16
- seed:Isoprenoid Biosynthesis: 12, 11
- seed:Isoprenoid Biosynthesis/AcetylCoA to AcetoacetylCoA: 12, 11
- seed:Isoprenoid Biosynthesis/FarnesylPP to UndecaprenylPP: 12, 11
- seed:Isoprenoid Biosynthesis/IsopentenylPP to DimethylallylPP: 12, 11
- seed:Arginine and Ornithine Degradation/Putrescine to Aminobutanal: 12, 15
- metacyc:mixed acid fermentation: 12, 43
- kegg:Pentose phosphate pathway: 12, 14
- metacyc:heterolactic fermentation: 12, 20
- kegg:Vitamin B6 metabolism: 12, 7
- kegg:Starch and sucrose metabolism: 12, 13
- kegg:Terpenoid backbone biosynthesis: 11, 11
- seed:Isoprenoid Biosynthesis/GeranylPP and IsopentenylPP to FarnesylPP: 11, 10
- seed:Isoprenoid Biosynthesis/IsopentenylPP and DimethylallylPP to GeranylPP: 11, 10
- seed:Isoprenoid Biosynthesis/Pyruvate and Glyceraldehyde3P to DimethylallylPP: 11, 10
- seed:Arginine and Ornithine Degradation/Arginine to Glutamate: 11, 12
- seed:Arginine and Ornithine Degradation/Arginine to Ornithine: 11, 12
- seed:Arginine and Ornithine Degradation/Ornithine to Proline: 11, 12
- kegg:Glycolysis / Gluconeogenesis: 11, 16
- kegg:Phenylalanine metabolism: 11, 13
- kegg:Glutathione metabolism: 11, 14
- seed:KDO2-Lipid A biosynthesis: 11, 12
- seed:KDO2-Lipid A biosynthesis/Arabinose5P and UDP N acetylglucosamine to KDO2 Lipid A: 11, 12
- seed:KDO2-Lipid A biosynthesis/Ribulose5P to Arabinose5P: 11, 12
- seed:Glycolysis and Gluconeogenesis: 10, 15
- seed:Glycolysis and Gluconeogenesis/Fructose16BP to Pyruvate: 10, 15
- seed:Glycolysis and Gluconeogenesis/Fructose6P to Pyruvate: 10, 15
- seed:Glycolysis and Gluconeogenesis/Glucose6P to Pyruvate: 10, 15
- seed:Glycolysis and Gluconeogenesis/Glucose to Glucose6P: 10, 15
- seed:Glycolysis and Gluconeogenesis/Glucose to Glycerate3P: 10, 15
- seed:Glycolysis and Gluconeogenesis/Glucose to GlyceroneP: 10, 15
- seed:Glycolysis and Gluconeogenesis/Glucose to Phosphoenolpyruvate: 10, 15
- seed:Glycolysis and Gluconeogenesis/Glucose to Pyruvate: 10, 15
- seed:Glycolysis and Gluconeogenesis/Glyceraldehyde3P to Pyruvate: 10, 15
- seed:Glycolysis and Gluconeogenesis/Phosphoenolpyruvate to Glucose6P: 10, 15
- seed:Glycolysis and Gluconeogenesis/Pyruvate to Phosphoenolpyruvate: 10, 15
- seed:Glutamine, Glutamate, Aspartate and Asparagine Biosynthesis/Glutamate to Glutamine: 10, 14
- seed:Glutamine, Glutamate, Aspartate and Asparagine Biosynthesis/Glutamine to Glutamate: 10, 14
- kegg:Sulfur metabolism: 10, 14
- seed:Isoprenoid Biosynthesis/AcetylCoA and AcetoacetylCoA to IsopentenylPP: 10, 8
- seed:Isoprenoid Biosynthesis/Pyruvate and Glyceraldehyde3P to IsopentenylPP: 10, 10
- seed:Pyridoxin (Vitamin B6) Biosynthesis: 10, 7
- seed:Pyridoxin (Vitamin B6) Biosynthesis/Erythrose4P and Deoxyxylulose5P to Pyridoxal5P: 10, 7
- seed:Pyridoxin (Vitamin B6) Biosynthesis/Glyceraldehyde3P and Pyruvate to Deoxyxylulose5P: 10, 7
- seed:Pyridoxin (Vitamin B6) Biosynthesis/Pyridoxal to Pyridoxal5P: 10, 7
- seed:Pyridoxin (Vitamin B6) Biosynthesis/Pyridoxamine to Pyridoxal5P: 10, 7
- seed:Pyridoxin (Vitamin B6) Biosynthesis/Pyridoxine to Pyridoxal5P: 10, 7
- seed:Pyridoxin (Vitamin B6) Biosynthesis/Ribulose5P and Glyceraldehyde3P to Pyridoxal5P: 10, 7
- seed:Arginine and Ornithine Degradation/Arginine to Putrescine: 10, 11
- Intracellular demand: 10, 0
- metacyc:gluconeogenesis I: 10, 12
- kegg:Ascorbate and aldarate metabolism: 10, 14
- seed:Tryptophan synthesis: 9, 8
- seed:Tryptophan synthesis/Chorismate to Tryptophan: 9, 8
- seed:Glycolysis and Gluconeogenesis/GlyceroneP to Pyruvate: 9, 12
- seed:Glutamine, Glutamate, Aspartate and Asparagine Biosynthesis/Glutamate racemase: 9, 11
- seed:NAD and NADP cofactor biosynthesis global: 9, 10
- seed:NAD and NADP cofactor biosynthesis global/Aspartate and PRPP to NAD: 9, 10
- seed:NAD and NADP cofactor biosynthesis global/NAD to NADP: 9, 10
- seed:NAD and NADP cofactor biosynthesis global/Ribosylnicotinamide to NAD: 9, 10
- seed:NAD and NADP cofactor biosynthesis global/Tryptophan and PRPP to NAD: 9, 10
- seed:Gamma-aminobutyrate (GABA) shunt: 9, 11
- seed:Gamma-aminobutyrate (GABA) shunt/Aminobutanal to Succinate semialdehyde: 9, 11
- seed:Gamma-aminobutyrate (GABA) shunt/Succinate semialdehyde to CrotonoylCoA: 9, 11
- seed:Gamma-aminobutyrate (GABA) shunt/Succinate semialdehyde to Succinate: 9, 11
- seed:Entner-Doudoroff Pathway: 9, 10
- seed:Entner-Doudoroff Pathway/Gluconate to Glyceraldehyde3P and Pyruvate: 9, 10
- seed:Entner-Doudoroff Pathway/Gluconate to Phosphogluconate: 9, 10
- seed:Entner-Doudoroff Pathway/Glucose to Phosphogluconate: 9, 10
- seed:Entner-Doudoroff Pathway/Phosphogluconate to Glyceraldehyde3P and Pyruvate: 9, 10
- seed:Chorismate Synthesis: 9, 13
- seed:Chorismate Synthesis/Erythrose4P and Phosphoenolpyruvate to Chorismate: 9, 13
- metacyc:flavin biosynthesis I (bacteria and plants): 9, 6
- kegg:Galactose metabolism: 9, 13
- metacyc:adenosine nucleotides degradation I: 9, 8
- metacyc:palmitate biosynthesis I (animals and fungi): 9, 5
- kegg:Thiamine metabolism: 8, 8
- metacyc:L-histidine biosynthesis: 8, 7
- seed:Histidine Biosynthesis: 8, 7
- seed:Histidine Biosynthesis/PRPP to Histidine and AICAR: 8, 7
- seed:Branched-Chain Amino Acid Biosynthesis: 8, 11
- seed:Branched-Chain Amino Acid Biosynthesis/Oxoisovalerate to Leucine: 8, 11
- metacyc:pyrimidine deoxyribonucleotides de novo biosynthesis I: 8, 10
- metacyc:pyrimidine deoxyribonucleotides de novo biosynthesis III: 8, 10
- metacyc:superpathway of pyrimidine deoxyribonucleotides de novo biosynthesis (E. coli): 8, 10
- seed:NAD and NADP cofactor biosynthesis global/Nicotinamide and PRPP to NAD: 8, 9
- seed:NAD and NADP cofactor biosynthesis global/Nicotinate and PRPP to NAD: 8, 9
- kegg:Lysine biosynthesis: 8, 9
- kegg:Ubiquinone and other terpenoid-quinone biosynthesis: 8, 10
- metacyc:pyridoxal 5'-phosphate salvage II (plants): 8, 3
- seed:Pyruvate metabolism I: 8, 9
- seed:Pyruvate metabolism I/ anaplerotic reactions, PEP/Malate to Pyruvate: 8, 9
- seed:Pyruvate metabolism I/ anaplerotic reactions, PEP/Oxaloacetate to Phosphoenolpyruvate: 8, 9
- seed:Pyruvate metabolism I/ anaplerotic reactions, PEP/Pyruvate to Malate: 8, 9
- seed:Methionine Biosynthesis: 8, 11
- seed:Methionine Biosynthesis/Adenosylmethionine to Homocysteine: 8, 11
- seed:Methionine Biosynthesis/Homocysteine to Methionine: 8, 11
- seed:Methionine Biosynthesis/Homoserine to Homocysteine using Sulfhydrylation: 8, 11
- seed:Methionine Biosynthesis/Methionine to Adenosylmethionine: 8, 11
- seed:Methionine Biosynthesis/Serine to Cysteine: 8, 11
- metacyc:methylaspartate cycle: 8, 12
- seed:Glyoxylate bypass: 8, 10
- seed:Glyoxylate bypass/AcetylCoA and Glyoxylate to Oxaloacetate: 8, 10
- kegg:Folate biosynthesis: 8, 9
- Arginine and proline metabolism: 8, 9
- kegg:Degradation of aromatic compounds: 8, 10
- seed:Branched-Chain Amino Acid Biosynthesis/Oxoisovalerate to Valine: 7, 10
- seed:Branched-Chain Amino Acid Biosynthesis/Pyruvate to Oxoisovalerate: 7, 10
- seed:Branched-Chain Amino Acid Biosynthesis/Threonine and Pyruvate to Isoleucine: 7, 10
- kegg:Pantothenate and CoA biosynthesis: 7, 7
- kegg:Valine, leucine and isoleucine degradation: 7, 6
- seed:D-Galacturonate Utilization: 7, 7
- seed:D-Galacturonate Utilization/Galacturonate to Glyceraldehyde3P: 7, 7
- seed:D-Galacturonate Utilization/Glucuronate to Glyceraldehyde3P: 7, 7
- metacyc:3-hydroxypropanoate/4-hydroxybutanate cycle: 7, 10
- metacyc:pyruvate fermentation to hexanol (engineered): 7, 5
- metacyc:L-lysine biosynthesis I: 7, 9
- seed:Lysine Biosynthesis DAP Pathway: 7, 9
- seed:Lysine Biosynthesis DAP Pathway/Aspartate to Diaminoheptanedioate: 7, 9
- seed:Lysine Biosynthesis DAP Pathway/Diaminoheptanedioate to Lysine: 7, 9
- metacyc:Bifidobacterium shunt: 7, 13
- seed:Fermentations: 7, 18
- metacyc:glycolysis I (from glucose 6-phosphate): 7, 10
- metacyc:glycolysis II (from fructose 6-phosphate): 7, 10
- seed:Pyruvate metabolism I/ anaplerotic reactions, PEP/Oxaloacetate to Pyruvate: 7, 7
- seed:Pyruvate metabolism I/ anaplerotic reactions, PEP/Phosphoenolpyruvate to Oxaloacetate: 7, 7
- seed:Methionine Biosynthesis/Homoserine to Homocysteine using Cysteine: 7, 9
- kegg:Citrate cycle (TCA cycle): 7, 10
- metacyc:partial TCA cycle (obligate autotrophs): 7, 11
- seed:TCA Cycle: 7, 10
- seed:TCA Cycle/AcetylCoA and Oxaloacetate to Oxaloacetate: 7, 10
- seed:TCA Cycle/AcetylCoA and Oxaloacetate to Oxoglutarate: 7, 10
- seed:TCA Cycle/AcetylCoA and Oxaloacetate to SuccinylCoA: 7, 10
- seed:TCA Cycle/Fumarate to Oxaloacetate: 7, 10
- seed:TCA Cycle/Oxaloacetate to Succinate: 7, 10
- seed:TCA Cycle/Oxaloacetate to SuccinylCoA: 7, 10
- seed:TCA Cycle/SuccinylCoA to Oxaloacetate: 7, 10
- Nitrogen metabolism: 7, 11
- seed:Common Pathway For Synthesis of Aromatic Compounds (DAHP synthase to chorismate): 7, 11
- seed:Common Pathway For Synthesis of Aromatic Compounds (DAHP synthase to chorismate)/Erythrose4P and Phosphoenolpyruvate to Chorismate: 7, 11
- metacyc:flavin biosynthesis III (fungi): 7, 5
- seed:Riboflavin, FMN and FAD metabolism: 7, 5
- seed:Riboflavin, FMN and FAD metabolism/FMN to FAD: 7, 5
- seed:Riboflavin, FMN and FAD metabolism/GTP and Ribulose5P to Riboflavin: 7, 5
- seed:Riboflavin, FMN and FAD metabolism/Riboflavin to FMN: 7, 5
- seed:Polyamine Metabolism: 7, 8
- seed:Polyamine Metabolism/Putrescine to Spermidine: 7, 8
- Intracellular source/sink: 7, 0
- metacyc:anaerobic energy metabolism (invertebrates, mitochondrial): 7, 11
- metacyc:L-tryptophan biosynthesis: 6, 5
- Glycolysis / Gluconeogenesis: 6, 7
- kegg:Glycerophospholipid metabolism: 6, 5
- seed:Threonine degradation: 6, 8
- seed:Threonine degradation/Threonine to Methylglyoxal: 6, 8
- kegg:Nitrogen metabolism: 6, 11
- seed:The Tartronate Semialdehyde Hub: 6, 8
- seed:The Tartronate Semialdehyde Hub/Tartrate to Oxaloacetate: 6, 8
- seed:De Novo Pyrimidine Synthesis: 6, 8
- seed:De Novo Pyrimidine Synthesis/Glutamine to CarbamoylP: 6, 8
- metacyc:methylerythritol phosphate pathway I: 6, 6
- metacyc:methylerythritol phosphate pathway II: 6, 6
- Membrane Lipid Metabolism: 6, 3
- kegg:D-Glutamine and D-glutamate metabolism: 6, 8
- seed:Threonine and Homoserine Biosynthesis: 6, 7
- seed:Threonine and Homoserine Biosynthesis/Aspartate to Homoserine: 6, 7
- seed:Threonine and Homoserine Biosynthesis/Homoserine to Threonine: 6, 7
- seed:Threonine and Homoserine Biosynthesis/Oxaloacetate to Homoserine: 6, 7
- kegg:Histidine metabolism: 6, 6
- seed:Calvin-Benson cycle: 6, 11
- seed:Calvin-Benson cycle/Glyceraldehyde3P to Ribulose15BP: 6, 11
- seed:Pentose phosphate pathway: 6, 9
- seed:Pentose phosphate pathway/Glucose6P to Erythrose4P and Fructose6P: 6, 9
- seed:Pentose phosphate pathway/Glucose6P to Glyceraldehyde3P and Fructose6P: 6, 9
- seed:Pentose phosphate pathway/Glucose6P to PRPP: 6, 9
- seed:Pentose phosphate pathway/Glucose6P to Ribulose5P: 6, 9
- seed:Pentose phosphate pathway/Glucose6P to Sedoheptulose7P and Glyceraldehyde3P: 6, 9
- seed:Pentose phosphate pathway/Glucose6P to Xylulose5P: 6, 9
- seed:Pentose phosphate pathway/Phosphogluconate to Glyceraldehyde3P and Fructose6P: 6, 9
- metacyc:superpathway of fermentation (Chlamydomonas reinhardtii): 6, 17
- metacyc:superpathway of glucose and xylose degradation: 6, 10
- metacyc:TCA cycle I (prokaryotic): 6, 12
- metacyc:TCA cycle II (plants and fungi): 6, 12
- metacyc:TCA cycle IV (2-oxoglutarate decarboxylase): 6, 10
- metacyc:gluconeogenesis III: 6, 8
- seed:Lactose and Galactose Uptake and Utilization: 6, 10
- seed:Lactose and Galactose Uptake and Utilization/Galactose6P to Glyceraldehyde3P and GlyceroneP: 6, 10
- seed:Lactose and Galactose Uptake and Utilization/Galactose to UDP glucose: 6, 10
- seed:Lactose and Galactose Uptake and Utilization/Lactose6P to Galactose6P and Glucose: 6, 10
- seed:Lactose and Galactose Uptake and Utilization/Lactose to Galactose and Glucose: 6, 10
- seed:Fermentations/ Mixed acid/Phosphoenolpyruvate to Oxaloacetate: 6, 16
- seed:Fermentations/ Mixed acid/Pyruvate to Acetate and Formate: 6, 16
- seed:Fermentations/ Mixed acid/Pyruvate to Ethanol and Formate: 6, 16
- metacyc:glycerol degradation to butanol: 6, 9
- metacyc:glycolysis III (from glucose): 6, 9
- metacyc:glycolysis IV (plant cytosol): 6, 9
- seed:Polyamine Metabolism/Spermidine to Spermine: 6, 7
- metacyc:adenosine nucleotides degradation II: 6, 9
- kegg:Glycerolipid metabolism: 6, 6
- Purine and Pyrimidine Biosynthesis: 6, 5
- seed:Sialic Acid Metabolism: 6, 6
- seed:Sialic Acid Metabolism/Fructose6P to UDP N acetylglucosamine: 6, 6
- seed:Sialic Acid Metabolism/N acetylneuraminate to CMP N acetylneuraminate: 6, 6
- seed:Sialic Acid Metabolism/N acetylneuraminate to N acetylglucosamine6P: 6, 6
- seed:Sialic Acid Metabolism/UDP N acetylglucosamine to N acetylneuraminate: 6, 6
- seed:Coenzyme B12 biosynthesis: 6, 5
- seed:Coenzyme B12 biosynthesis/Uroporphyrinogen III to Coenzyme B12 anaerobic: 6, 5
- metacyc:(8E,10E)-dodeca-8,10-dienol biosynthesis: 6, 4
- metacyc:L-arginine biosynthesis II (acetyl cycle): 6, 9
- seed:Thiamin biosynthesis: 5, 5
- seed:Thiamin biosynthesis/AIR to HydroxymethylpyrimidinePP: 5, 5
- seed:Thiamin biosynthesis/HydroxymethylpyrimidinePP to ThiaminPP: 5, 5
- Murein Biosynthesis: 5, 0
- metacyc:pyrimidine deoxyribonucleotides biosynthesis from CTP: 5, 8
- metacyc:pyrimidine deoxyribonucleotides de novo biosynthesis IV: 5, 8
- metacyc:UMP biosynthesis I: 5, 7
- metacyc:UMP biosynthesis II: 5, 7
- metacyc:UMP biosynthesis III: 5, 7
- seed:De Novo Pyrimidine Synthesis/CarbamoylP and PRPP to UMP: 5, 7
- metacyc:pyridoxal 5'-phosphate biosynthesis I: 5, 5
- metacyc:L-arginine degradation II (AST pathway): 5, 5
- metacyc:L-citrulline biosynthesis: 5, 8
- seed:Threonine degradation/Threonine to Glycine and Acetaldehyde: 5, 8
- kegg:Peptidoglycan biosynthesis: 5, 6
- metacyc:anaerobic energy metabolism (invertebrates, cytosol): 5, 6
- metacyc:ppGpp biosynthesis: 5, 5
- kegg:Benzoate degradation: 5, 8
- kegg:Lysine degradation: 5, 7
- kegg:Tryptophan metabolism: 5, 6
- metacyc:L-glutamate degradation V (via hydroxyglutarate): 5, 7
- seed:Acetyl-CoA fermentation to Butyrate: 5, 7
- seed:Acetyl-CoA fermentation to Butyrate/ButanoylCoA to Butanoate: 5, 7
- seed:Acetyl-CoA fermentation to Butyrate/CrotonoylCoA to ButanoylCoA: 5, 7
- seed:Fermentations/ Lactate/Fructose6P to Acetate and Erythrose4P: 5, 11
- seed:Fermentations/ Lactate/Fructose6P to Ethanol and Erythrose4P: 5, 11
- seed:Fermentations/ Lactate/Pyruvate to Lactate: 5, 11
- seed:Fermentations/ Lactate/Xylulose5P to Acetate and Glyceraldehyde3P: 5, 11
- seed:Fermentations/ Lactate/Xylulose5P to Ethanol and Glyceraldehyde3P: 5, 11
- metacyc:reductive TCA cycle I: 5, 9
- Putative Transporters: 5, 5
- metacyc:C4 photosynthetic carbon assimilation cycle, NAD-ME type: 5, 5
- metacyc:TCA cycle III (animals): 5, 9
- metacyc:pyruvate fermentation to propanoate I: 5, 6
- seed:Glyoxylate bypass/AcetylCoA and Oxaloacetate to Succinate and Glyoxylate: 5, 5
- metacyc:6-hydroxymethyl-dihydropterin diphosphate biosynthesis I: 5, 5
- Methionine Metabolism: 5, 5
- seed:Methionine Salvage: 5, 1
- seed:Methionine Salvage/Methylthioadenosine to Methionine: 5, 1
- metacyc:flavin biosynthesis II (archaea): 5, 4
- metacyc:L-ascorbate degradation II (bacterial, aerobic): 5, 8
- seed:L-ascorbate utilization (and related gene clusters): 5, 8
- seed:L-ascorbate utilization (and related gene clusters)/Ascorbate6P to Xylulose5P: 5, 8
- seed:De Novo Pyrimidine Synthesis/Uracil and PRPP to UMP: 5, 7
- seed:Pyruvate metabolism II: 5, 9
- seed:Pyruvate metabolism II/ acetyl-CoA, acetogenesis from pyruvate/Acetaldehyde to AcetylCoA: 5, 9
- seed:Pyruvate metabolism II/ acetyl-CoA, acetogenesis from pyruvate/Acetate to AcetylCoA: 5, 9
- seed:Pyruvate metabolism II/ acetyl-CoA, acetogenesis from pyruvate/Pyruvate to AcetylCoA: 5, 9
- metacyc:C4 photosynthetic carbon assimilation cycle, PEPCK type: 5, 5
- kegg:Tyrosine metabolism: 5, 4
- metacyc:urate biosynthesis/inosine 5'-phosphate degradation: 5, 8
- metacyc:UTP and CTP dephosphorylation I: 5, 5
- seed:Glycerol and Glycerol-3-phosphate Uptake and Utilization: 5, 5
- seed:Glycerol and Glycerol-3-phosphate Uptake and Utilization/Glycerol3P to GlyceroneP: 5, 5
- seed:Glycerol and Glycerol-3-phosphate Uptake and Utilization/Glycerol to GlyceroneP: 5, 5
- seed:Glycerol and Glycerol-3-phosphate Uptake and Utilization/Glycerophosphocholine to GlyceroneP and Choline: 5, 5
- seed:Glycerol and Glycerol-3-phosphate Uptake and Utilization/Glycerophosphoethanolamine to GlyceroneP and Ethanolamine: 5, 5
- metacyc:guanosine nucleotides degradation III: 5, 9
- metacyc:chorismate biosynthesis from 3-dehydroquinate: 5, 7
- metacyc:1-butanol autotrophic biosynthesis (engineered): 5, 10
- metacyc:Entner-Doudoroff pathway III (semi-phosphorylative): 5, 8
- metacyc:gluconeogenesis II (Methanobacterium thermoautotrophicum): 5, 9
- metacyc:purine ribonucleosides degradation: 5, 3
- metacyc:pyridoxal 5'-phosphate salvage I: 5, 3
- seed:Central meta-cleavage pathway of aromatic compound degradation: 5, 3
- seed:Central meta-cleavage pathway of aromatic compound degradation/Dihydroxycinnamate to Fumarate and Pyruvate: 5, 3
- seed:Central meta-cleavage pathway of aromatic compound degradation/Dihydroxyphenylpropanoate to Fumarate and Pyruvate: 5, 3
- seed:Central meta-cleavage pathway of aromatic compound degradation/Hydroxycinnamate to Dihydroxycinnamate: 5, 3
- seed:Central meta-cleavage pathway of aromatic compound degradation/Hydroxyphenylpropanoate to Dihydroxyphenylpropanoate: 5, 3
- seed:Coenzyme B12 biosynthesis/Uroporphyrinogen III to Coenzyme B12 aerobic: 5, 5
- metacyc:NAD biosynthesis I (from aspartate): 5, 5
- Citric Acid Cycle: 5, 9
- Transport, mitochondria: 5, 6
- seed:D-gluconate and ketogluconates metabolism: 5, 5
- seed:D-gluconate and ketogluconates metabolism/Dehydrogluconate to Phosphogluconate: 5, 5
- metacyc:L-arginine biosynthesis III (via N-acetyl-L-citrulline): 5, 7
- metacyc:4-amino-2-methyl-5-diphosphomethylpyrimidine biosynthesis (yeast): 5, 5
- seed:Proline Synthesis: 5, 4
- seed:Proline Synthesis/Glutamate to Proline: 5, 4
- metacyc:ubiquinol-8 biosynthesis (prokaryotic): 5, 5
- metacyc:L-ornithine biosynthesis I: 5, 6
- seed:Arginine Biosynthesis extended: 5, 6
- seed:Arginine Biosynthesis extended/Glutamate to Arginine: 5, 6
- metacyc:thiamine formation from pyrithiamine and oxythiamine (yeast): 4, 4
- metacyc:thiamine salvage IV (yeast): 4, 4
- metacyc:octanoyl-[acyl-carrier protein] biosynthesis (mitochondria, yeast): 4, 8
- seed:Mannose Metabolism: 4, 3
- seed:Mannose Metabolism/Mannose6P to Fructose6P: 4, 3
- seed:Mannose Metabolism/Mannose6P to GDP mannose: 4, 3
- seed:Mannose Metabolism/Mannose to GDP mannose: 4, 3
- seed:Deoxyribose and Deoxynucleoside Catabolism: 4, 3
- seed:Deoxyribose and Deoxynucleoside Catabolism/Deoxyadenosine to Glyceraldehyde3P: 4, 3
- seed:Deoxyribose and Deoxynucleoside Catabolism/Deoxyguanosine to Glyceraldehyde3P: 4, 3
- seed:Deoxyribose and Deoxynucleoside Catabolism/Deoxyribose1P to Glyceraldehyde3P: 4, 3
- seed:Deoxyribose and Deoxynucleoside Catabolism/Deoxyribose to Glyceraldehyde3P: 4, 3
- seed:Deoxyribose and Deoxynucleoside Catabolism/Deoxyuridine to Glyceraldehyde3P: 4, 3
- seed:Deoxyribose and Deoxynucleoside Catabolism/Thymidine to Glyceraldehyde3P: 4, 3
- metacyc:pyrimidine deoxyribonucleotide phosphorylation: 4, 4
- metacyc:L-valine biosynthesis: 4, 7
- seed:Alanine biosynthesis: 4, 4
- seed:Alanine biosynthesis/Cysteine to L Alanine: 4, 4
- seed:Alanine biosynthesis/L Alanine to D Alanine: 4, 4
- seed:Alanine biosynthesis/Pyruvate to L Alanine: 4, 4
- seed:Ethanolamine utilization: 4, 9
- seed:Ethanolamine utilization/Ethanolamine to AcetylCoA: 4, 9
- kegg:Biotin metabolism: 4, 4
- seed:Inorganic Sulfur Assimilation: 4, 6
- seed:Inorganic Sulfur Assimilation/Sulfate to Sulfide: 4, 6
- metacyc:NAD salvage pathway I: 4, 5
- metacyc:pyridine nucleotide cycling (plants): 4, 5
- metacyc:pyrimidine deoxyribonucleotides de novo biosynthesis II: 4, 6
- seed:L-rhamnose utilization: 4, 4
- seed:L-rhamnose utilization/Rhamnose to Lactate and GlyceroneP: 4, 4
- metacyc:D-galacturonate degradation I: 4, 4
- metacyc:tetrapyrrole biosynthesis I (from glutamate): 4, 4
- metacyc:L-lysine biosynthesis II: 4, 6
- metacyc:L-lysine biosynthesis VI: 4, 6
- seed:Peptidoglycan Biosynthesis 2: 4, 5
- seed:Peptidoglycan Biosynthesis 2/UDP N acetylglucosamine to UDP N acetylmuramate: 4, 5
- seed:Peptidoglycan Biosynthesis 2/UDP N acetylmuramate to UDP N acetylmuramoyl plus more: 4, 5
- seed:Pyruvate Alanine Serine Interconversions: 4, 8
- seed:Pyruvate Alanine Serine Interconversions/Aminoisobutanoate to Methylmalonate semialdehyde: 4, 8
- seed:Pyruvate Alanine Serine Interconversions/D Alanine to L Alanine: 4, 8
- seed:Pyruvate Alanine Serine Interconversions/L Alanine to Pyruvate: 4, 8
- seed:Pyruvate Alanine Serine Interconversions/Pyruvate to D Alanine: 4, 8
- seed:Pyruvate Alanine Serine Interconversions/Pyruvate to Serine: 4, 8
- seed:Pyruvate Alanine Serine Interconversions/beta Alanine to Malonate semialdehyde: 4, 8
- ATP-driven transport: 4, 14
- metacyc:Rubisco shunt: 4, 8
- metacyc:formaldehyde assimilation III (dihydroxyacetone cycle): 4, 5
- seed:Calvin-Benson cycle/Ribulose15BP to Glyceraldehyde3P: 4, 6
- metacyc:crotonate fermentation (to acetate and cyclohexane carboxylate): 4, 5
- metacyc:gallate degradation III (anaerobic): 4, 9
- metacyc:glutaryl-CoA degradation: 4, 5
- metacyc:pyruvate fermentation to butanoate: 4, 5
- metacyc:pyruvate fermentation to butanol I: 4, 5
- metacyc:pyruvate fermentation to butanol II (engineered): 4, 5
- seed:Acetyl-CoA fermentation to Butyrate/AcetylCoA to CrotonoylCoA: 4, 5
- kegg:Streptomycin biosynthesis: 4, 7
- seed:Ribonucleotide reduction: 4, 4
- seed:Ribonucleotide reduction/ADP to dADP: 4, 4
- seed:Ribonucleotide reduction/ATP to dATP: 4, 4
- seed:Ribonucleotide reduction/CTP to dCTP: 4, 4
- seed:Ribonucleotide reduction/GDP to dGDP: 4, 4
- seed:Ribonucleotide reduction/GTP to dGTP: 4, 4
- seed:LOS core oligosaccharide biosynthesis: 4, 4
- seed:LOS core oligosaccharide biosynthesis/Sedoheptulose7P to ADP L glyceromannoheptose: 4, 4
- metacyc:inosine-5'-phosphate biosynthesis I: 4, 4
- metacyc:inosine-5'-phosphate biosynthesis III: 4, 4
- seed:De Novo Purine Biosynthesis: 4, 4
- seed:De Novo Purine Biosynthesis/AICAR to IMP: 4, 4
- seed:De Novo Purine Biosynthesis/AIR to IMP: 4, 4
- seed:De Novo Purine Biosynthesis/PRPP to AIR: 4, 4
- seed:De Novo Purine Biosynthesis/Ribose5P to PRPP: 4, 4
- metacyc:3-phenylpropanoate and 3-(3-hydroxyphenyl)propanoate degradation to 2-oxopent-4-enoate: 4, 7
- metacyc:formaldehyde assimilation I (serine pathway): 4, 6
- metacyc:glyoxylate cycle: 4, 6
- metacyc:reductive TCA cycle II: 4, 8
- seed:Glycolate, glyoxylate interconversions: 4, 4
- seed:Glycolate, glyoxylate interconversions/Glycoaldehyde to Glyoxylate: 4, 4
- seed:Glycolate, glyoxylate interconversions/Phosphoglycolate to Glyoxylate: 4, 4
- seed:Coenzyme A Biosynthesis: 4, 4
- seed:Coenzyme A Biosynthesis/Aspartate and Oxoisovalerate to Pantothenate: 4, 4
- seed:Coenzyme A Biosynthesis/Pantetheine to CoA: 4, 4
- seed:Coenzyme A Biosynthesis/Pantothenate to CoA: 4, 4
- metacyc:L-ascorbate degradation I (bacterial, anaerobic): 4, 7
- metacyc:chitin degradation to ethanol: 4, 7
- Transport, Peroxisomal: 4, 5
- metacyc:L-isoleucine biosynthesis I (from threonine): 4, 7
- metacyc:L-isoleucine biosynthesis III: 4, 7
- metacyc:L-leucine biosynthesis: 4, 5
- metacyc:L-lysine fermentation to acetate and butanoate: 4, 8
- metacyc:acetylene degradation: 4, 9
- metacyc:purine nucleobases degradation I (anaerobic): 4, 7
- metacyc:purine nucleobases degradation II (anaerobic): 4, 9
- kegg:Biosynthesis of siderophore group nonribosomal peptides: 4, 4
- metacyc:2,3-dihydroxybenzoate biosynthesis: 4, 4
- metacyc:guanosine nucleotides degradation I: 4, 7
- metacyc:guanosine nucleotides degradation II: 4, 7
- metacyc:ethylene biosynthesis V (engineered): 4, 7
- metacyc:glycolysis V (Pyrococcus): 4, 7
- metacyc:photosynthetic 3-hydroxybutanoate biosynthesis (engineered): 4, 9
- metacyc:adenine and adenosine salvage III: 4, 5
- metacyc:guanosine ribonucleotides de novo biosynthesis: 4, 5
- metacyc:adenosylcobalamin salvage from cobinamide I: 4, 3
- metacyc:putrescine biosynthesis IV: 4, 5
- metacyc:TCA cycle VII (acetate-producers): 4, 9
- metacyc:purine deoxyribonucleosides salvage: 4, 3
- seed:Methylglyoxal Metabolism: 4, 4
- seed:Methylglyoxal Metabolism/GlyceroneP to Methylglyoxal: 4, 4
- seed:Methylglyoxal Metabolism/Methylglyoxal to Lactate: 4, 4
- metacyc:anhydromuropeptides recycling: 4, 3
- kegg:One carbon pool by folate: 4, 3
- metacyc:adenosylcobalamin biosynthesis from cobyrinate a,c-diamide II: 4, 4
- seed:L-fucose utilization: 4, 5
- seed:L-fucose utilization/Fucose to Lactate and GlyceroneP: 4, 5
- metacyc:D-fructuronate degradation: 4, 4
- metacyc:6-hydroxymethyl-dihydropterin diphosphate biosynthesis III (Chlamydia): 4, 3
- metacyc:lipid IVA biosynthesis: 4, 5
- metacyc:ubiquinol-8 biosynthesis (eukaryotic): 4, 4
- seed:Ubiquinone Biosynthesis: 4, 5
- seed:Ubiquinone Biosynthesis/Chorismate to Hydroxybenzoate: 4, 5
- seed:Ubiquinone Biosynthesis/Hydroxybenzoate to Ubiquinone: 4, 5
- metacyc:L-serine biosynthesis: 4, 4
- Transport, Lysosomal: 4, 5
- Transport, Nuclear: 3, 5
- seed:Alginate metabolism: 3, 3
- seed:Alginate metabolism/Fructose6P to GDP mannuronate: 3, 3
- metacyc:adenine and adenosine salvage V: 3, 3
- metacyc:putrescine degradation II: 3, 3
- metacyc:thiamine salvage II: 3, 3
- kegg:Glucosinolate biosynthesis: 3, 2
- metacyc:L-alanine biosynthesis I: 3, 4
- metacyc:fatty acid biosynthesis initiation I: 3, 7
- kegg:Cyanoamino acid metabolism: 3, 4
- metacyc:ASNSYNB-RXN: 3, 5
- seed:Biotin biosynthesis: 3, 3
- seed:Biotin biosynthesis/Pimelate to PimeloylCoA: 3, 3
- seed:Biotin biosynthesis/PimeloylCoA to Biotin: 3, 3
- metacyc:L-threonine degradation III (to methylglyoxal): 3, 1
- kegg:Biosynthesis of unsaturated fatty acids: 3, 3
- metacyc:3-hydroxypropanoate cycle: 3, 5
- metacyc:allantoin degradation IV (anaerobic): 3, 4
- metacyc:GLUTAMATESYN-RXN: 3, 5
- metacyc:tetrapyrrole biosynthesis II (from glycine): 3, 3
- metacyc:L-lysine biosynthesis III: 3, 5
- seed:Stringent Response, (p)ppGpp metabolism: 3, 3
- seed:Stringent Response, (p)ppGpp metabolism/GDP to ppGpp: 3, 3
- seed:Stringent Response, (p)ppGpp metabolism/GTP to ppGpp: 3, 3
- seed:Stringent Response, (p)ppGpp metabolism/ppGpp to GDP: 3, 3
- seed:L-Arabinose utilization: 3, 5
- seed:L-Arabinose utilization/Arabinose to Oxoglutarate: 3, 5
- seed:L-Arabinose utilization/Arabinose to Xylulose5P: 3, 5
- metacyc:1,4-dihydroxy-2-naphthoate biosynthesis: 3, 3
- metacyc:Calvin-Benson-Bassham cycle: 3, 4
- metacyc:NAD/NADP-NADH/NADPH cytosolic interconversion (yeast): 3, 3
- metacyc:pentose phosphate pathway (oxidative branch) I: 3, 3
- metacyc:inosine-5'-phosphate biosynthesis II: 3, 3
- Glycine and Serine Metabolism: 3, 3
- metacyc:UDP-N-acetylmuramoyl-pentapeptide biosynthesis I (meso-diaminopimelate containing): 3, 4
- metacyc:UTP and CTP de novo biosynthesis: 3, 5
- metacyc:incomplete reductive TCA cycle: 3, 6
- metacyc:superpathway of glyoxylate cycle and fatty acid degradation: 3, 5
- metacyc:L-glutamine biosynthesis III: 3, 5
- metacyc:L-lyxose degradation: 3, 6
- seed:Threonine anaerobic catabolism gene cluster: 3, 9
- seed:Threonine anaerobic catabolism gene cluster/Threonine to Propanoate: 3, 9
- seed:Threonine anaerobic catabolism gene cluster/Threonine to PropanoylCoA: 3, 9
- metacyc:ethanol degradation II: 3, 5
- metacyc:L-isoleucine biosynthesis II: 3, 6
- metacyc:L-isoleucine biosynthesis IV: 3, 6
- metacyc:L-asparagine degradation III (mammalian): 3, 4
- metacyc:D-galactarate degradation I: 3, 3
- metacyc:D-glucarate degradation I: 3, 4
- seed:D-galactarate, D-glucarate and D-glycerate catabolism: 3, 4
- seed:D-galactarate, D-glucarate and D-glycerate catabolism/Galactarate to Dioxopentanoate: 3, 4
- seed:D-galactarate, D-glucarate and D-glycerate catabolism/Galactarate to Pyruvate and Glycerate3P: 3, 4
- seed:D-galactarate, D-glucarate and D-glycerate catabolism/Glucarate to Dioxopentanoate: 3, 4
- seed:D-galactarate, D-glucarate and D-glycerate catabolism/Glucarate to Pyruvate and Glycerate3P: 3, 4
- kegg:Taurine and hypotaurine metabolism: 3, 6
- metacyc:pyruvate fermentation to acetate II: 3, 8
- metacyc:pyruvate fermentation to acetate IV: 3, 11
- metacyc:NAD/NADH phosphorylation and dephosphorylation: 3, 4
- metacyc:pyrimidine deoxyribonucleosides salvage: 3, 2
- seed:D-Tagatose and Galactitol Utilization: 3, 6
- seed:D-Tagatose and Galactitol Utilization/Galactitol1P to Glyceraldehyde3P and GlyceroneP: 3, 6
- metacyc:tunicamycin biosynthesis: 3, 5
- seed:Glycerolipid and Glycerophospholipid Metabolism in Bacteria: 3, 3
- seed:Glycerolipid and Glycerophospholipid Metabolism in Bacteria/Diacylglycerol3P to Cardiolipin: 3, 3
- seed:Glycerolipid and Glycerophospholipid Metabolism in Bacteria/Diacylglycerol3P to Phosphatidylethanolamine: 3, 3
- seed:Glycerolipid and Glycerophospholipid Metabolism in Bacteria/Diacylglycerol to Diacylglycerol3P: 3, 3
- seed:Glycerolipid and Glycerophospholipid Metabolism in Bacteria/Glycerate3P to Diacylglycerol3P: 3, 3
- seed:Glycerolipid and Glycerophospholipid Metabolism in Bacteria/GlyceroneP to Diacylglycerol3P: 3, 3
- metacyc:L-phenylalanine degradation IV (mammalian, via side chain): 3, 3
- metacyc:(R)- and (S)-3-hydroxybutanoate biosynthesis (engineered): 3, 5
- metacyc:2-methylpropene degradation: 3, 5
- metacyc:acetoacetate degradation (to acetyl CoA): 3, 5
- metacyc:acetyl-CoA fermentation to butanoate II: 3, 5
- metacyc:isoprene biosynthesis II (engineered): 3, 4
- metacyc:methyl tert-butyl ether degradation: 3, 5
- metacyc:mevalonate pathway I: 3, 4
- metacyc:mevalonate pathway II (archaea): 3, 4
- metacyc:mevalonate pathway III (archaea): 3, 4
- metacyc:pyruvate fermentation to acetone: 3, 5
- metacyc:nucleoside and nucleotide degradation (archaea): 3, 3
- metacyc:phosphopantothenate biosynthesis I: 3, 4
- metacyc:heme biosynthesis I (aerobic): 3, 3
- metacyc:heme biosynthesis II (anaerobic): 3, 3
- metacyc:superpathway of heme biosynthesis from uroporphyrinogen-III: 3, 3
- metacyc:adenosylcobalamin salvage from cobinamide II: 3, 3
- metacyc:fatty acid salvage: 3, 4
- metacyc:L-arginine degradation III (arginine decarboxylase/agmatinase pathway): 3, 3
- metacyc:putrescine biosynthesis I: 3, 3
- seed:Propionyl-CoA to Succinyl-CoA Module: 3, 2
- seed:Propionyl-CoA to Succinyl-CoA Module/PropanoylCoA to SuccinylCoA: 3, 2
- metacyc:all-trans-farnesol biosynthesis: 3, 2
- metacyc:bisabolene biosynthesis (engineered): 3, 2
- metacyc:trans, trans-farnesyl diphosphate biosynthesis: 3, 2
- metacyc:L-threonine degradation I: 3, 6
- seed:Phosphate metabolism: 3, 7
- seed:Phosphate metabolism/Pyrophosphate to Orthophosphate: 3, 7
- metacyc:photorespiration: 3, 4
- metacyc:UDP-N-acetyl-D-glucosamine biosynthesis I: 3, 2
- metacyc:N-acetylneuraminate and N-acetylmannosamine degradation I: 3, 3